Gluconeogenesis in an organism or community that the file does not name
Subsystem of iJN739 (federatedcloud/DouglasMetabolicModels), a genome-scale metabolic model of an organism or community that the file does not name. It holds 9 reactions and 10 genes.

1. acetyl CoA synthetase reversible
   ATP + Coenzyme_A + Acetate <=> Acetyl_CoA + AMP + Diphosphate  (cytoplasm)
   Genes: Pput_1428 or Pput_1428
   Evidence: PMID 18793442

2. pyruvate dehydrogenase dihydrolipoamide reversible, EC 2.3.1.12, 2.3.1.168
   Coenzyme_A + S_Acetyldihydrolipoamide <=> Acetyl_CoA + Dihydrolipoamide  (cytoplasm)
   Genes: Pput_0363
   Evidence: PMID 18793442

3. enolase, EC 4.2.1.11
   D Glycerate 2 phosphate <=> H2O + Phosphoenolpyruvate  (cytoplasm)
   Genes: Pput_1850
   Evidence: PMID 18793442

4. pyruvate kinase, EC 2.7.1.40
   H + ADP + Phosphoenolpyruvate => ATP + Pyruvate  (cytoplasm)
   Genes: Pput_1849 or Pput_1568
   Evidence: PMID 18793442

5. pyruvate dehydrogenase lipoamide, EC 1.2.4.1
   H + Pyruvate + Lipoamide => CO2 + S_Acetyldihydrolipoamide  (cytoplasm)
   Genes: Pput_0364
   Evidence: PMID 18793442

6. phosphoglycerate mutase, EC 5.4.2.1, 5.4.2.11, 5.4.2.12
   D Glycerate 2 phosphate <=> 3 Phospho D glycerate  (cytoplasm)
   Genes: Pput_4929
   Evidence: PMID 18793442

7. phosphoglycerate kinase, EC 2.7.2.3
   ATP + 3 Phospho D glycerate <=> ADP + 3 Phospho D glyceroyl phosphate  (cytoplasm)
   Genes: Pput_4836
   Evidence: PMID 18793442

8. glyceraldehyde 3 phosphate dehydrogenase, EC 1.2.1.12, 1.2.1.59
   Phosphate + NAD+ + Glyceraldehyde 3 phosphate <=> H + Nicotinamide adenine dinucleotide reduced + 3 Phospho D glyceroyl phosphate  (cytoplasm)
   Genes: Pput_1047
   Evidence: PMID 18793442

9. triose phosphate isomerase, EC 5.3.1.1
   Dihydroxyacetone_phosphate <=> Glyceraldehyde 3 phosphate  (cytoplasm)
   Genes: Pput_4581
   Evidence: PMID 18793442